Path2Models BMID000000141234: Propanoate metabolism
Organism: Thermoanaerobacter tengcongensis (strain DSM 15242 / JCM 11007 / NBRC 100824 / MB4)
6 reactions and 10 genes.
The model assigns no subsystems; reactions are grouped by the KEGG pathway of their KEGG reaction, so a group may be only a fragment of its pathway. Arrows are two-way because the pipeline did not curate directions.

- succinyl-CoA(5-) ⇌ (R)-methylmalonyl-CoA(5-) in the intracellular. (R)-Methylmalonyl-CoA CoA-carbonylmutase (EC 5.4.99.2), encoded by TTE1217 or TTE1218 or TTE2388 or TTE2389.
- methylglyoxal + phosphate ⇌ glycerone phosphate in the intracellular. glycerone-phosphate phosphate-lyase (methylglyoxal-forming) (EC 4.2.3.3), encoded by TTE0906.
- ATP + propionate ⇌ propanoyl phosphate + ADP in the intracellular. ATP:propanoate phosphotransferase (EC 2.7.2.1, 2.7.2.15), encoded by TTE1481.
- CoA + propanoyl phosphate ⇌ propionyl-CoA(4-) + phosphate in the intracellular. propanoyl-CoA:phosphate propanoyltransferase (EC 2.3.1.8, 2.3.1.n10), encoded by TTE1482.
- CoA + acetoacetyl-CoA(4-) ⇌ 2 acetyl-CoA(4-) in the intracellular. Acetyl-CoA:acetyl-CoA C-acetyltransferase (EC 2.3.1.16, 2.3.1.9), encoded by TTE0549.
- acetoacetate + acetyl-CoA(4-) ⇌ acetoacetyl-CoA(4-) + acetate in the intracellular. Acetoacetyl-CoA:acetate CoA-transferase (EC 2.8.3.8), encoded by TTE0720 or TTE0721.